bin15.mdl (vicru93/Community-scale-metabolic-modelling-in-AD): Thiamine metabolism
Organism: an organism or community that the file does not name
3 reactions and 2 genes.
The model file names no subsystems; reactions are grouped by the subsystem or pathway that their identifiers have in BiGG, VMH, KEGG or MetaCyc, so a group may be only a fragment of its pathway.

- ATP + Toxopyrimidine -> ADP + H+ + 4-Amino-5-phosphomethyl-2-methylpyrimidine in the cytosol. ATP:4-amino-5-hydroxymethyl-2-methylpyrimidine 5-phosphotransferase (EC 2.7.1.49), encoded by bin15_SPAdes_re-assembly_contigs.fa_assembly.RAST.CDS.3033_mRNA and bin15_SPAdes_re-assembly_contigs.fa_assembly.RAST.CDS.3033.
- ATP + H+ + 4-Amino-5-phosphomethyl-2-methylpyrimidine -> ADP + 4-Amino-2-methyl-5-diphosphomethylpyrimidine in the cytosol. ATP:4-amino-2-methyl-5-phosphomethylpyrimidine phosphotransferase (EC 2.7.4.7), encoded by bin15_SPAdes_re-assembly_contigs.fa_assembly.RAST.CDS.3033_mRNA and bin15_SPAdes_re-assembly_contigs.fa_assembly.RAST.CDS.3033.
- ATP + Thiamin -> AMP + TPP + H+ in the cytosol. ATP:thiamine diphosphotransferase (EC 2.7.6.2), no gene assigned.

Genes: bin15_SPAdes_re-assembly_contigs.fa_assembly.RAST.CDS.3033_mRNA, bin15_SPAdes_re-assembly_contigs.fa_assembly.RAST.CDS.3033